# Metabolic pathways - Neorhizobium galegae bv. officinalis bv. officinalis HAMBI 1141 (part 2 of 9)
KEGG pathway ngl01100
Organism: Neorhizobium galegae bv. officinalis bv. officinalis HAMBI 1141 (Prokaryotes > Bacteria > Alphaproteobacteria > Neorhizobium)
Derived from the reference map by orthology, which does not show that the pathway is active here.

[Lysine biosynthesis, succinyl-DAP pathway, aspartate => lysine (module M00016, complete in this genome)]
Step 4: (2S,4S)-4-Hydroxy-2,3,4,5-tetrahydrodipicolinate <=> 2,3,4,5-Tetrahydrodipicolinate. 2,3,4,5-Tetrahydrodipicolinate + NAD+ + H2O <=> (2S,4S)-4-Hydroxy-2,3,4,5-tetrahydrodipicolinate + NADH + H+ (R04198, EC 1.17.1.8). Catalysed by 4-hydroxy-tetrahydrodipicolinate reductase: RG1141_CH43030. Alternatively: 2,3,4,5-Tetrahydrodipicolinate + NADP+ + H2O <=> (2S,4S)-4-Hydroxy-2,3,4,5-tetrahydrodipicolinate + NADPH + H+ (R04199, EC 1.17.1.8). Catalysed by 4-hydroxy-tetrahydrodipicolinate reductase: RG1141_CH43030.
Step 5: 2,3,4,5-Tetrahydrodipicolinate <=> N-Succinyl-2-L-amino-6-oxoheptanedioate. Succinyl-CoA + 2,3,4,5-Tetrahydrodipicolinate + H2O <=> CoA + N-Succinyl-2-L-amino-6-oxoheptanedioate (R04365, EC 2.3.1.117). Catalysed by 2,3,4,5-tetrahydropyridine-2,6-dicarboxylate N-succinyltransferase: RG1141_CH00610.
Step 6: N-Succinyl-2-L-amino-6-oxoheptanedioate <=> N-Succinyl-LL-2,6-diaminoheptanedioate. N-Succinyl-LL-2,6-diaminoheptanedioate + 2-Oxoglutarate <=> N-Succinyl-2-L-amino-6-oxoheptanedioate + L-Glutamate (R04475, EC 2.6.1.17). Catalysed by acetylornithine/N-succinyldiaminopimelate aminotransferase: RG1141_CH01230.
Step 7: N-Succinyl-LL-2,6-diaminoheptanedioate <=> LL-2,6-Diaminoheptanedioate. N-Succinyl-LL-2,6-diaminoheptanedioate + H2O <=> Succinate + LL-2,6-Diaminoheptanedioate (R02734, EC 3.5.1.18). Catalysed by succinyl-diaminopimelate desuccinylase: RG1141_CH00600, RG1141_PA04460.
Step 8: LL-2,6-Diaminoheptanedioate <=> meso-2,6-Diaminoheptanedioate (R02735, EC 5.1.1.7). Catalysed by diaminopimelate epimerase: RG1141_CH36730.
Step 9: meso-2,6-Diaminoheptanedioate <=> L-Lysine. meso-2,6-Diaminoheptanedioate <=> L-Lysine + CO2 (R00451, EC 4.1.1.20). Catalysed by diaminopimelate decarboxylase: RG1141_CH33810, RG1141_CH35280.

[Leucine degradation, leucine => acetoacetate + acetyl-CoA (module M00036, complete in this genome)]
Step 1: L-Leucine <=> 4-Methyl-2-oxopentanoate. L-Leucine + 2-Oxoglutarate <=> 4-Methyl-2-oxopentanoate + L-Glutamate (R01090, EC 2.6.1.42). Catalysed by branched-chain amino acid aminotransferase: RG1141_CH07450.
Step 2: 4-Methyl-2-oxopentanoate + Enzyme N6-(lipoyl)lysine => [Dihydrolipoyllysine-residue (2-methylpropanoyl)transferase] S-(3-methylbutanoyl)dihydrolipoyllysine. 4-Methyl-2-oxopentanoate + Thiamin diphosphate <=> 3-Methyl-1-hydroxybutyl-ThPP + CO2 (R07601, EC 1.2.4.4). Catalysed by 2-oxoisovalerate dehydrogenase E1 component subunit alpha: RG1141_CH28250; 2-oxoisovalerate dehydrogenase E1 component subunit beta: RG1141_CH28240. Then: 3-Methyl-1-hydroxybutyl-ThPP + Enzyme N6-(lipoyl)lysine <=> [Dihydrolipoyllysine-residue (2-methylpropanoyl)transferase] S-(3-methylbutanoyl)dihydrolipoyllysine + Thiamin diphosphate (R07602, EC 1.2.4.4). Catalysed by 2-oxoisovalerate dehydrogenase E1 component subunit alpha: RG1141_CH28250; 2-oxoisovalerate dehydrogenase E1 component subunit beta: RG1141_CH28240.
Step 3: [Dihydrolipoyllysine-residue (2-methylpropanoyl)transferase] S-(3-methylbutanoyl)dihydrolipoyllysine <=> 3-Methylbutanoyl-CoA + Enzyme N6-(dihydrolipoyl)lysine. 3-Methylbutanoyl-CoA + Enzyme N6-(dihydrolipoyl)lysine <=> CoA + [Dihydrolipoyllysine-residue (2-methylpropanoyl)transferase] S-(3-methylbutanoyl)dihydrolipoyllysine (R04097, EC 2.3.1.168). Catalysed by 2-oxoisovalerate dehydrogenase E2 component (dihydrolipoyl transacylase): RG1141_CH28230.
Step 4: Enzyme N6-(dihydrolipoyl)lysine <=> Enzyme N6-(lipoyl)lysine. Reaction R07618 (RG1141_CH15570, RG1141_CH28220, RG1141_CH36030), as in step 6 of module M00009.
Step 5: From the product of step 3: 3-Methylbutanoyl-CoA <=> 3-Methylcrotonyl-CoA. 3-Methylbutanoyl-CoA + FAD <=> 3-Methylcrotonyl-CoA + FADH2 (R04095, EC 1.3.8.4, 1.3.8.7). Catalysed by acyl-CoA dehydrogenase: RG1141_CH38290, RG1141_CH38780; isovaleryl-CoA dehydrogenase: RG1141_CH43570.
Step 6: 3-Methylcrotonyl-CoA <=> 3-Methylglutaconyl-CoA. ATP + 3-Methylcrotonyl-CoA + HCO3- <=> ADP + Orthophosphate + 3-Methylglutaconyl-CoA (R04138, EC 6.4.1.4). Catalysed by 3-methylcrotonyl-CoA carboxylase alpha subunit: RG1141_CH43590; 3-methylcrotonyl-CoA carboxylase beta subunit: RG1141_CH43580.
Step 7: 3-Methylglutaconyl-CoA <=> (S)-3-Hydroxy-3-methylglutaryl-CoA. (S)-3-Hydroxy-3-methylglutaryl-CoA <=> 3-Methylglutaconyl-CoA + H2O (R02085, EC 4.2.1.18). Catalysed by methylglutaconyl-CoA hydratase: RG1141_CH43610.
Step 8: (S)-3-Hydroxy-3-methylglutaryl-CoA <=> Acetoacetate. (S)-3-Hydroxy-3-methylglutaryl-CoA <=> Acetyl-CoA + Acetoacetate (R01360, EC 4.1.3.4). Catalysed by hydroxymethylglutaryl-CoA lyase: RG1141_CH43600.

[Shikimate pathway, phosphoenolpyruvate + erythrose-4P => chorismate (module M00022, complete in this genome)]
Step 1: Phosphoenolpyruvate + D-Erythrose 4-phosphate <=> 2-Dehydro-3-deoxy-D-arabino-heptonate 7-phosphate. Phosphoenolpyruvate + D-Erythrose 4-phosphate + H2O <=> 2-Dehydro-3-deoxy-D-arabino-heptonate 7-phosphate + Orthophosphate (R01826, EC 2.5.1.54). Catalysed by 3-deoxy-7-phosphoheptulonate synthase: RG1141_CH04580, RG1141_CH16540.
Step 2: 2-Dehydro-3-deoxy-D-arabino-heptonate 7-phosphate <=> 3-Dehydroquinate. 2-Dehydro-3-deoxy-D-arabino-heptonate 7-phosphate <=> 3-Dehydroquinate + Orthophosphate (R03083, EC 4.2.3.4). Catalysed by 3-dehydroquinate synthase: RG1141_CH35560.
Step 3: 3-Dehydroquinate <=> 3-Dehydroshikimate. 3-Dehydroquinate <=> 3-Dehydroshikimate + H2O (R03084, EC 4.2.1.10). Catalysed by 3-dehydroquinate dehydratase II: RG1141_CH12410.
Step 4: 3-Dehydroshikimate <=> Shikimate. Shikimate + NADP+ <=> 3-Dehydroshikimate + NADPH + H+ (R02413, EC 1.1.1.25). Catalysed by shikimate dehydrogenase: RG1141_CH39880.
Step 5: Shikimate <=> Shikimate 3-phosphate. ATP + Shikimate <=> ADP + Shikimate 3-phosphate (R02412, EC 2.7.1.71). Catalysed by shikimate kinase: RG1141_CH35570.
Step 6: Shikimate 3-phosphate <=> 5-O-(1-Carboxyvinyl)-3-phosphoshikimate. Phosphoenolpyruvate + Shikimate 3-phosphate <=> Orthophosphate + 5-O-(1-Carboxyvinyl)-3-phosphoshikimate (R03460, EC 2.5.1.19). Catalysed by 3-phosphoshikimate 1-carboxyvinyltransferase: RG1141_CH05150.
Step 7: 5-O-(1-Carboxyvinyl)-3-phosphoshikimate <=> Chorismate. 5-O-(1-Carboxyvinyl)-3-phosphoshikimate <=> Chorismate + Orthophosphate (R01714, EC 4.2.3.5). Catalysed by chorismate synthase: RG1141_CH05860.

[UDP-MurNAc biosynthesis, Fru-6P => UDP-MurNAc (module M00995, complete in this genome)]
Step 1: D-Fructose 6-phosphate <=> D-Glucosamine 6-phosphate. L-Glutamine + D-Fructose 6-phosphate <=> L-Glutamate + D-Glucosamine 6-phosphate (R00768, EC 2.6.1.16). Catalysed by glutamine---fructose-6-phosphate transaminase (isomerizing): RG1141_CH17520, RG1141_CH41790, RG1141_PA08260.
Step 2: D-Glucosamine 6-phosphate <=> alpha-D-Glucosamine 1-phosphate. alpha-D-Glucosamine 1-phosphate <=> D-Glucosamine 6-phosphate (R02060, EC 5.4.2.10). Catalysed by phosphoglucosamine mutase: RG1141_CH29050.
Step 3: alpha-D-Glucosamine 1-phosphate <=> N-Acetyl-alpha-D-glucosamine 1-phosphate. Acetyl-CoA + alpha-D-Glucosamine 1-phosphate <=> CoA + N-Acetyl-alpha-D-glucosamine 1-phosphate (R05332, EC 2.3.1.157). Catalysed by bifunctional UDP-N-acetylglucosamine pyrophosphorylase / glucosamine-1-phosphate N-acetyltransferase: glmU (RG1141_CH17510).
Step 4: N-Acetyl-alpha-D-glucosamine 1-phosphate <=> UDP-N-acetyl-alpha-D-glucosamine. UTP + N-Acetyl-alpha-D-glucosamine 1-phosphate <=> Diphosphate + UDP-N-acetyl-alpha-D-glucosamine (R00416, EC 2.7.7.23). Catalysed by bifunctional UDP-N-acetylglucosamine pyrophosphorylase / glucosamine-1-phosphate N-acetyltransferase: glmU.
Step 5: UDP-N-acetyl-alpha-D-glucosamine <=> UDP-N-acetyl-3-(1-carboxyvinyl)-D-glucosamine. Phosphoenolpyruvate + UDP-N-acetyl-alpha-D-glucosamine <=> UDP-N-acetyl-3-(1-carboxyvinyl)-D-glucosamine + Orthophosphate (R00660, EC 2.5.1.7). Catalysed by UDP-N-acetylglucosamine 1-carboxyvinyltransferase: RG1141_CH22780, RG1141_PA05640.
Step 6: UDP-N-acetyl-3-(1-carboxyvinyl)-D-glucosamine <=> UDP-N-acetylmuramate. UDP-N-acetylmuramate + NAD+ <=> UDP-N-acetyl-3-(1-carboxyvinyl)-D-glucosamine + NADH + H+ (R03191, EC 1.3.1.98). Catalysed by UDP-N-acetylmuramate dehydrogenase: RG1141_CH20960. Alternatively: UDP-N-acetylmuramate + NADP+ <=> UDP-N-acetyl-3-(1-carboxyvinyl)-D-glucosamine + NADPH + H+ (R03192, EC 1.3.1.98). Catalysed by UDP-N-acetylmuramate dehydrogenase: RG1141_CH20960.

[Tryptophan biosynthesis, chorismate => tryptophan (module M00023, complete in this genome)]
Step 1: Chorismate <=> Anthranilate. Chorismate + Ammonia <=> Anthranilate + Pyruvate + H2O (R00985, EC 4.1.3.27). Catalysed by anthranilate synthase: RG1141_CH25730. Alternatively: Chorismate + L-Glutamine <=> Anthranilate + Pyruvate + L-Glutamate (R00986, EC 4.1.3.27). Catalysed by anthranilate synthase: RG1141_CH25730.
Step 2: Anthranilate <=> N-(5-Phospho-D-ribosyl)anthranilate. N-(5-Phospho-D-ribosyl)anthranilate + Diphosphate <=> Anthranilate + 5-Phospho-alpha-D-ribose 1-diphosphate (R01073, EC 2.4.2.18). Catalysed by anthranilate phosphoribosyltransferase: RG1141_CH18000.
Step 3: N-(5-Phospho-D-ribosyl)anthranilate <=> 1-(2-Carboxyphenylamino)-1-deoxy-D-ribulose 5-phosphate (R03509, EC 5.3.1.24). Catalysed by phosphoribosylanthranilate isomerase: RG1141_CH40040.
Step 4: 1-(2-Carboxyphenylamino)-1-deoxy-D-ribulose 5-phosphate <=> Indoleglycerol phosphate. 1-(2-Carboxyphenylamino)-1-deoxy-D-ribulose 5-phosphate <=> Indoleglycerol phosphate + CO2 + H2O (R03508, EC 4.1.1.48). Catalysed by indole-3-glycerol phosphate synthase: RG1141_CH18010.
Step 5: Indoleglycerol phosphate <=> L-Tryptophan. L-Serine + Indoleglycerol phosphate <=> L-Tryptophan + D-Glyceraldehyde 3-phosphate + H2O (R02722, EC 4.2.1.20). Catalysed by tryptophan synthase alpha chain: RG1141_CH40060; tryptophan synthase beta chain: RG1141_CH40050.

[Ornithine biosynthesis, glutamate => ornithine (module M00028, complete in this genome)]
Step 1: L-Glutamate <=> N-Acetyl-L-glutamate. Acetyl-CoA + L-Glutamate <=> CoA + N-Acetyl-L-glutamate (R00259, EC 2.3.1.1). Catalysed by glutamate N-acetyltransferase / amino-acid N-acetyltransferase: argJ (RG1141_CH04280).
Step 2: N-Acetyl-L-glutamate <=> N-Acetyl-L-glutamate 5-phosphate. ATP + N-Acetyl-L-glutamate <=> ADP + N-Acetyl-L-glutamate 5-phosphate (R02649, EC 2.7.2.8). Catalysed by acetylglutamate kinase: RG1141_CH00690.
Step 3: N-Acetyl-L-glutamate 5-phosphate <=> N-Acetyl-L-glutamate 5-semialdehyde. N-Acetyl-L-glutamate 5-semialdehyde + Orthophosphate + NADP+ <=> N-Acetyl-L-glutamate 5-phosphate + NADPH + H+ (R03443, EC 1.2.1.38). Catalysed by N-acetyl-gamma-glutamyl-phosphate reductase: forM (RG1141_CH11290).
Step 4: N-Acetyl-L-glutamate 5-semialdehyde <=> N-Acetylornithine. N-Acetylornithine + 2-Oxoglutarate <=> N-Acetyl-L-glutamate 5-semialdehyde + L-Glutamate (R02283, EC 2.6.1.11). Catalysed by acetylornithine/N-succinyldiaminopimelate aminotransferase: RG1141_CH01230.
Step 5: N-Acetylornithine <=> L-Ornithine. N-Acetylornithine + H2O <=> Acetate + L-Ornithine (R00669, EC 3.5.1.16). Catalysed by acetylornithine deacetylase: argE (RG1141_CH38340), RG1141_PA04510, RG1141_PA08040, argE (RG1141_PA09470). Alternatively: N-Acetylornithine + L-Glutamate <=> L-Ornithine + N-Acetyl-L-glutamate (R02282, EC 2.3.1.35). Catalysed by glutamate N-acetyltransferase / amino-acid N-acetyltransferase: argJ.

[Pyrimidine degradation, uracil => beta-alanine, thymine => 3-aminoisobutanoate (module M00046, complete in this genome)]
Step 1: Uracil <=> 5,6-Dihydrouracil. 5,6-Dihydrouracil + NAD+ <=> Uracil + NADH + H+ (R00977, EC 1.3.1.1). Catalysed by dihydropyrimidine dehydrogenase (NAD+) subunit PreT: RG1141_CH26960; dihydropyrimidine dehydrogenase (NAD+) subunit PreA: RG1141_CH26970.
Step 2: 5,6-Dihydrouracil <=> 3-Ureidopropionate. 5,6-Dihydrouracil + H2O <=> 3-Ureidopropionate (R02269, EC 3.5.2.2). Catalysed by dihydropyrimidinase: RG1141_CH27120.
Step 3: 3-Ureidopropionate <=> beta-Alanine. 3-Ureidopropionate + H2O <=> beta-Alanine + CO2 + Ammonia (R00905, EC 3.5.1.6). Catalysed by beta-ureidopropionase / N-carbamoyl-L-amino-acid hydrolase: RG1141_CH27090, RG1141_PA06370.
Step 4: New starting compound: Thymine <=> (R)-5,6-Dihydrothymine. (R)-5,6-Dihydrothymine + NAD+ <=> Thymine + NADH + H+ (R11026, EC 1.3.1.1). Catalysed by dihydropyrimidine dehydrogenase (NAD+) subunit PreT: RG1141_CH26960; dihydropyrimidine dehydrogenase (NAD+) subunit PreA: RG1141_CH26970.
Step 5: (R)-5,6-Dihydrothymine <=> (R)-3-Ureidoisobutyrate. (R)-5,6-Dihydrothymine + H2O <=> (R)-3-Ureidoisobutyrate (R03055, EC 3.5.2.2). Catalysed by dihydropyrimidinase: RG1141_CH27120.
Step 6: (R)-3-Ureidoisobutyrate <=> (R)-3-Amino-2-methylpropanoate. (R)-3-Ureidoisobutyrate + H2O <=> (R)-3-Amino-2-methylpropanoate + CO2 + Ammonia (R04666, EC 3.5.1.6). Catalysed by beta-ureidopropionase / N-carbamoyl-L-amino-acid hydrolase: RG1141_CH27090, RG1141_PA06370.

[Glyoxylate cycle (module M00012, complete in this genome)]
Step 1: Acetyl-CoA + Oxaloacetate <=> Citrate. Reaction R00351 (RG1141_CH15460, RG1141_CH18050, RG1141_CH18060), as in step 1 of module M00009.
Step 2: Citrate <=> cis-Aconitate. Reaction R01325 (RG1141_CH36630), as in step 2 of module M00009.
Step 3: cis-Aconitate <=> Isocitrate. Reaction R01900 (RG1141_CH36630), as in step 2 of module M00009.
Step 4: Isocitrate <=> Glyoxylate. Isocitrate <=> Succinate + Glyoxylate (R00479, EC 4.1.3.1). Catalysed by isocitrate/methylisocitrate lyase: RG1141_CH02960.
Step 5: Acetyl-CoA + Glyoxylate <=> (S)-Malate. (S)-Malate + CoA <=> Acetyl-CoA + H2O + Glyoxylate (R00472, EC 2.3.3.9). Catalysed by malate synthase: RG1141_CH40380.
Step 6: (S)-Malate <=> Oxaloacetate. Reaction R00342 (RG1141_CH36110), as in step 10 of module M00009.

[Glycolysis, core module involving three-carbon compounds (module M00002, complete in this genome)]
Step 1: Glycerone phosphate <=> D-Glyceraldehyde 3-phosphate. D-Glyceraldehyde 3-phosphate <=> Glycerone phosphate (R01015, EC 5.3.1.1). Catalysed by triosephosphate isomerase (TIM): RG1141_CH18100.
Step 2: D-Glyceraldehyde 3-phosphate <=> 3-Phospho-D-glyceroyl phosphate. D-Glyceraldehyde 3-phosphate + Orthophosphate + NAD+ <=> 3-Phospho-D-glyceroyl phosphate + NADH + H+ (R01061, EC 1.2.1.12). Catalysed by glyceraldehyde 3-phosphate dehydrogenase (phosphorylating): RG1141_CH29460.
Step 3: 3-Phospho-D-glyceroyl phosphate <=> 3-Phospho-D-glycerate. ATP + 3-Phospho-D-glycerate <=> ADP + 3-Phospho-D-glyceroyl phosphate (R01512, EC 2.7.2.3). Catalysed by phosphoglycerate kinase: RG1141_CH29500.
Step 4: 3-Phospho-D-glycerate <=> 2-Phospho-D-glycerate. 2-Phospho-D-glycerate <=> 3-Phospho-D-glycerate (R01518, EC 5.4.2.11). Catalysed by 2,3-bisphosphoglycerate-dependent phosphoglycerate mutase: RG1141_CH43020.
Step 5: 2-Phospho-D-glycerate <=> Phosphoenolpyruvate. 2-Phospho-D-glycerate <=> Phosphoenolpyruvate + H2O (R00658, EC 4.2.1.11). Catalysed by enolase 1/2/3: RG1141_CH15510.
Step 6: Phosphoenolpyruvate <=> Pyruvate. ATP + Pyruvate <=> ADP + Phosphoenolpyruvate (R00200, EC 2.7.1.40). Catalysed by pyruvate kinase: RG1141_CH29800.

[Threonine biosynthesis, aspartate => homoserine => threonine (module M00018, complete in this genome)]
Step 1: L-Aspartate <=> 4-Phospho-L-aspartate. Reaction R00480 (RG1141_CH04530), as in step 1 of module M00016.
Step 2: 4-Phospho-L-aspartate <=> L-Aspartate 4-semialdehyde. Reaction R02291 (RG1141_CH39580), as in step 2 of module M00016.
Step 3: L-Aspartate 4-semialdehyde <=> L-Homoserine. L-Homoserine + NAD+ <=> L-Aspartate 4-semialdehyde + NADH + H+ (R01773, EC 1.1.1.3). Catalysed by homoserine dehydrogenase: RG1141_CH14670. Alternatively: L-Homoserine + NADP+ <=> L-Aspartate 4-semialdehyde + NADPH + H+ (R01775, EC 1.1.1.3). Catalysed by homoserine dehydrogenase: RG1141_CH14670.
Step 4: L-Homoserine <=> O-Phospho-L-homoserine. ATP + L-Homoserine <=> ADP + O-Phospho-L-homoserine (R01771, EC 2.7.1.39). Catalysed by homoserine kinase type II: RG1141_CH06130.
Step 5: O-Phospho-L-homoserine <=> L-Threonine. O-Phospho-L-homoserine + H2O <=> L-Threonine + Orthophosphate (R01466, EC 4.2.3.1). Catalysed by threonine synthase: RG1141_CH06350.

[Trehalose biosynthesis, D-glucose-1P => trehalose (module M00565, complete in this genome)]
Step 1: D-Glucose 1-phosphate <=> ADP-glucose. ATP + D-Glucose 1-phosphate <=> Diphosphate + ADP-glucose (R00948, EC 2.7.7.27). Catalysed by glucose-1-phosphate adenylyltransferase: RG1141_CH30450.
Step 2: ADP-glucose <=> Amylose. ADP-glucose + Amylose <=> ADP + Amylose (R02421, EC 2.4.1.21). Catalysed by starch synthase: RG1141_CH30460, RG1141_CH32340.
Step 3: Amylose <=> Starch (R02110, EC 2.4.1.18). Catalysed by 1,4-alpha-glucan branching enzyme: RG1141_CH05660, RG1141_CH30440.
Step 4: Starch <=> Maltodextrin. Starch + n H2O <=> (n+1) Maltodextrin (R11261, EC 3.2.1.68). Catalysed by isoamylase: glgX (RG1141_CH32350).
Step 5: Maltodextrin <=> 1-alpha-D-[(1->4)-alpha-D-Glucosyl](n-1)-alpha-D-glucopyranoside (R01824, EC 5.4.99.15). Catalysed by (1->4)-alpha-D-glucan 1-alpha-D-glucosylmutase: RG1141_CH28290.
Step 6: 1-alpha-D-[(1->4)-alpha-D-Glucosyl](n-1)-alpha-D-glucopyranoside <=> alpha,alpha-Trehalose. 1-alpha-D-[(1->4)-alpha-D-Glucosyl](n-1)-alpha-D-glucopyranoside + H2O <=> alpha,alpha-Trehalose + Maltodextrin (R11256, EC 3.2.1.141). Catalysed by maltooligosyltrehalose trehalohydrolase: RG1141_CH28280.

[Betaine degradation, bacteria, betaine => pyruvate (module M00975, complete in this genome)]
Step 1: Betaine <=> N,N-Dimethylglycine. Betaine + NADH + H+ + Oxygen <=> N,N-Dimethylglycine + NAD+ + Formaldehyde + H2O (R13016, EC 1.14.13.251). Catalysed by glycine betaine monooxygenase A: RG1141_CH05360, RG1141_PA14730; glycine betaine monooxygenase B: RG1141_PA14740.
Step 2: N,N-Dimethylglycine <=> Sarcosine. N,N-Dimethylglycine + Tetrahydrofolate + Electron-transferring flavoprotein <=> Sarcosine + 5,10-Methylenetetrahydrofolate + Reduced electron-transferring flavoprotein (R01565, EC 1.5.8.4). Catalysed by dimethylglycine dehydrogenase: RG1141_CH19670.
Step 3: Sarcosine <=> Glycine. Sarcosine + H2O + Oxygen <=> Glycine + Formaldehyde + Hydrogen peroxide (R00610, EC 1.5.3.1). Catalysed by sarcosine oxidase, subunit alpha: RG1141_CH30550; sarcosine oxidase, subunit beta: RG1141_CH30570; sarcosine oxidase, subunit delta: RG1141_CH30560; sarcosine oxidase, subunit gamma: RG1141_CH30540. Alternatively: Sarcosine + Tetrahydrofolate + Oxygen <=> Glycine + 5,10-Methylenetetrahydrofolate + Hydrogen peroxide (R12967, EC 1.5.3.24). Catalysed by sarcosine oxidase, subunit alpha: RG1141_CH30550; sarcosine oxidase, subunit beta: RG1141_CH30570; sarcosine oxidase, subunit delta: RG1141_CH30560; sarcosine oxidase, subunit gamma: RG1141_CH30540.
Step 4: Glycine <=> L-Serine. 5,10-Methylenetetrahydrofolate + Glycine + H2O <=> Tetrahydrofolate + L-Serine (R00945, EC 2.1.2.1). Catalysed by glycine hydroxymethyltransferase: RG1141_CH10980.
Step 5: L-Serine <=> Pyruvate. L-Serine <=> Pyruvate + Ammonia (R00220, EC 4.3.1.17, 4.3.1.19). Catalysed by L-serine dehydratase: RG1141_CH18360, RG1141_PA07780; threonine dehydratase: RG1141_CH13340, RG1141_CH25990, RG1141_CH37540, RG1141_CH45090, eutB (RG1141_PA13060).

[Adenine ribonucleotide degradation, AMP => Urate (module M00958, complete in this genome)]
Step 1: AMP <=> IMP. Reaction R00181. No gene is listed for this step.
Step 2: IMP <=> Inosine. IMP + H2O <=> Inosine + Orthophosphate (R01126, EC 3.1.3.5). Catalysed by 5'/3'-nucleotidase: RG1141_CH14160; 5'-nucleotidase / UDP-sugar diphosphatase: RG1141_CH29950.
Step 3: From the substrate of step 1: AMP <=> Adenosine. AMP + H2O <=> Adenosine + Orthophosphate (R00183, EC 3.1.3.5). Catalysed by 5'/3'-nucleotidase: RG1141_CH14160; 5'-nucleotidase / UDP-sugar diphosphatase: RG1141_CH29950.
Step 4: Adenosine <=> Inosine. Adenosine + H2O <=> Inosine + Ammonia (R01560, EC 3.5.4.4). Catalysed by adenosine deaminase: RG1141_CH43380; purine-nucleoside/S-methyl-5'-thioadenosine phosphorylase / adenosine deaminase: RG1141_CH25040.
Step 5: Inosine <=> Hypoxanthine. Inosine + Orthophosphate <=> Hypoxanthine + alpha-D-Ribose 1-phosphate (R01863, EC 2.4.2.1). Catalysed by purine-nucleoside phosphorylase: RG1141_CH43330; purine-nucleoside/S-methyl-5'-thioadenosine phosphorylase / adenosine deaminase: RG1141_CH25040.
Step 6: Hypoxanthine <=> Xanthine. Hypoxanthine + NAD+ + H2O <=> Xanthine + NADH + H+ (R01768, EC 1.17.1.4). Catalysed by xanthine dehydrogenase YagR molybdenum-binding subunit: RG1141_CH32950, RG1141_PA10070; xanthine dehydrogenase YagS FAD-binding subunit: RG1141_CH32960, RG1141_PA10060; xanthine dehydrogenase small subunit: RG1141_CH26410; xanthine dehydrogenase large subunit: RG1141_CH26430; xanthine dehydrogenase YagT iron-sulfur-binding subunit: RG1141_CH32970, RG1141_PA10050.
Step 7: Xanthine <=> Urate. Xanthine + NAD+ + H2O <=> Urate + NADH + H+ (R02103, EC 1.17.1.4). Catalysed by xanthine dehydrogenase YagR molybdenum-binding subunit: RG1141_CH32950, RG1141_PA10070; xanthine dehydrogenase YagS FAD-binding subunit: RG1141_CH32960, RG1141_PA10060; xanthine dehydrogenase small subunit: RG1141_CH26410; xanthine dehydrogenase large subunit: RG1141_CH26430; xanthine dehydrogenase YagT iron-sulfur-binding subunit: RG1141_CH32970, RG1141_PA10050.

[Guanine ribonucleotide biosynthesis, IMP => GDP,GTP (module M00050, complete in this genome)]
Step 1: IMP <=> Xanthosine 5'-phosphate. IMP + NAD+ + H2O <=> Xanthosine 5'-phosphate + NADH + H+ (R01130, EC 1.1.1.205). Catalysed by IMP dehydrogenase: RG1141_CH03880.
Step 2: Xanthosine 5'-phosphate <=> GMP. ATP + Xanthosine 5'-phosphate + Ammonia <=> AMP + Diphosphate + GMP (R01230, EC 6.3.5.2). Catalysed by GMP synthase (glutamine-hydrolysing): RG1141_CH44760. Alternatively: ATP + Xanthosine 5'-phosphate + L-Glutamine + H2O <=> AMP + Diphosphate + GMP + L-Glutamate (R01231, EC 6.3.5.2). Catalysed by GMP synthase (glutamine-hydrolysing): RG1141_CH44760.
Step 3: GMP <=> GDP. ATP + GMP <=> ADP + GDP (R00332, EC 2.7.4.8). Catalysed by guanylate kinase: RG1141_CH10270.
Step 4: GDP <=> GTP. ATP + GDP <=> ADP + GTP (R00330, EC 2.7.4.6). Catalysed by nucleoside-diphosphate kinase: RG1141_CH10490.

[Pyrimidine ribonucleotide biosynthesis, UMP => UDP/UTP,CDP/CTP (module M00052, complete in this genome)]
Step 1: UMP <=> UDP. ATP + UMP <=> ADP + UDP (R00158, EC 2.7.4.22). Catalysed by uridylate kinase: RG1141_CH15350.
Step 2: UDP <=> UTP. ATP + UDP <=> ADP + UTP (R00156, EC 2.7.4.6). Catalysed by nucleoside-diphosphate kinase: RG1141_CH10490.
Step 3: UTP <=> CTP. ATP + UTP + Ammonia <=> ADP + Orthophosphate + CTP (R00571, EC 6.3.4.2). Catalysed by CTP synthase: RG1141_CH18080. Alternatively: ATP + UTP + L-Glutamine + H2O <=> ADP + Orthophosphate + CTP + L-Glutamate (R00573, EC 6.3.4.2). Catalysed by CTP synthase: RG1141_CH18080.
Step 4: CTP <=> CDP. ATP + CDP <=> ADP + CTP (R00570, EC 2.7.4.6). Catalysed by nucleoside-diphosphate kinase: RG1141_CH10490.

[Tyrosine degradation, tyrosine => homogentisate (module M00044, complete in this genome)]
Step 1: L-Tyrosine <=> 3-(4-Hydroxyphenyl)pyruvate. L-Tyrosine + 2-Oxoglutarate <=> 3-(4-Hydroxyphenyl)pyruvate + L-Glutamate (R00734, EC 2.6.1.1, 2.6.1.57, 2.6.1.9). Catalysed by aspartate aminotransferase: RG1141_CH24870, RG1141_CH33320, RG1141_PA03330; histidinol-phosphate aminotransferase: RG1141_CH09260, RG1141_CH35400, RG1141_CH37450; aromatic-amino-acid transaminase: RG1141_PA07650.
Step 2: 3-(4-Hydroxyphenyl)pyruvate <=> Homogentisate. 3-(4-Hydroxyphenyl)pyruvate + Oxygen <=> Homogentisate + CO2 (R02521, EC 1.13.11.27). Catalysed by 4-hydroxyphenylpyruvate dioxygenase: RG1141_CH22240.
Step 3: Homogentisate <=> 4-Maleylacetoacetate. Homogentisate + Oxygen <=> 4-Maleylacetoacetate (R02519, EC 1.13.11.5). Catalysed by homogentisate 1,2-dioxygenase: RG1141_CH22210.
Step 4: 4-Maleylacetoacetate <=> 4-Fumarylacetoacetate (R03181, EC 5.2.1.2). Catalysed by maleylacetoacetate isomerase: RG1141_CH22190.
Step 5: 4-Fumarylacetoacetate <=> Acetoacetate + Fumarate. Acetoacetate + Fumarate <=> 4-Fumarylacetoacetate + H2O (R01364, EC 3.7.1.2). Catalysed by fumarylacetoacetate (FAA) hydrolase: RG1141_CH22200.

[Histidine degradation, histidine => N-formiminoglutamate => glutamate (module M00045, complete in this genome)]
Step 1: L-Histidine <=> Urocanate. L-Histidine <=> Urocanate + Ammonia (R01168, EC 4.3.1.3). Catalysed by histidine ammonia-lyase: RG1141_PA03950.
Step 2: Urocanate <=> 4-Imidazolone-5-propanoate. 4-Imidazolone-5-propanoate <=> Urocanate + H2O (R02914, EC 4.2.1.49). Catalysed by urocanate hydratase: RG1141_PA03930.
Step 3: 4-Imidazolone-5-propanoate <=> N-Formimino-L-glutamate. 4-Imidazolone-5-propanoate + H2O <=> N-Formimino-L-glutamate (R02288, EC 3.5.2.7). Catalysed by imidazolonepropionase: RG1141_PA03960.
Step 4: N-Formimino-L-glutamate <=> N-Formyl-L-glutamate. N-Formimino-L-glutamate + H2O <=> N-Formyl-L-glutamate + Ammonia (R02286, EC 3.5.3.13). Catalysed by formimidoylglutamate deiminase: RG1141_PA03970.
Step 5: N-Formyl-L-glutamate <=> L-Glutamate. N-Formyl-L-glutamate + H2O <=> Formate + L-Glutamate (R00525, EC 3.5.1.68). Catalysed by N-formylglutamate deformylase: RG1141_PA03940.

[NAD biosynthesis, aspartate => quinolinate => NAD (module M00115, complete in this genome)]
Step 1: L-Aspartate <=> Iminoaspartate. L-Aspartate + Oxygen <=> Iminoaspartate + Hydrogen peroxide (R00481, EC 1.4.3.16). Catalysed by L-aspartate oxidase: RG1141_CH23260.
Step 2: Iminoaspartate <=> Quinolinate. Quinolinate + 2 H2O + Orthophosphate <=> Iminoaspartate + Glycerone phosphate (R04292, EC 2.5.1.72). Catalysed by quinolinate synthase: RG1141_CH23270.
Step 3: Quinolinate <=> Nicotinate D-ribonucleotide. Nicotinate D-ribonucleotide + Diphosphate + CO2 <=> Quinolinate + 5-Phospho-alpha-D-ribose 1-diphosphate (R03348, EC 2.4.2.19). Catalysed by nicotinate-nucleotide pyrophosphorylase (carboxylating): RG1141_CH23250.
Step 4: Nicotinate D-ribonucleotide <=> Deamino-NAD+. ATP + Nicotinate D-ribonucleotide <=> Diphosphate + Deamino-NAD+ (R03005, EC 2.7.7.18). Catalysed by nicotinate-nucleotide adenylyltransferase: RG1141_CH39360.
Step 5: Deamino-NAD+ <=> NAD+. ATP + Deamino-NAD+ + Ammonia <=> AMP + Diphosphate + NAD+ (R00189, EC 6.3.1.5). Catalysed by NAD+ synthase: RG1141_CH00940, RG1141_CH16560.

[Coenzyme A biosynthesis, pantothenate => CoA (module M00120, complete in this genome)]
Step 1: Pantothenate <=> D-4'-Phosphopantothenate. ATP + Pantothenate <=> ADP + D-4'-Phosphopantothenate (R03018, EC 2.7.1.33). Catalysed by type I pantothenate kinase: RG1141_CH40240.
Step 2: D-4'-Phosphopantothenate <=> (R)-4'-Phosphopantothenoyl-L-cysteine. CTP + D-4'-Phosphopantothenate + L-Cysteine <=> CMP + Diphosphate + (R)-4'-Phosphopantothenoyl-L-cysteine (R04231, EC 6.3.2.5). Catalysed by phosphopantothenoylcysteine decarboxylase / phosphopantothenate---cysteine ligase: RG1141_CH45150.
Step 3: (R)-4'-Phosphopantothenoyl-L-cysteine <=> Pantetheine 4'-phosphate. (R)-4'-Phosphopantothenoyl-L-cysteine <=> Pantetheine 4'-phosphate + CO2 (R03269, EC 4.1.1.36). Catalysed by phosphopantothenoylcysteine decarboxylase / phosphopantothenate---cysteine ligase: RG1141_CH45150.
Step 4: Pantetheine 4'-phosphate <=> Dephospho-CoA. ATP + Pantetheine 4'-phosphate <=> Diphosphate + Dephospho-CoA (R03035, EC 2.7.7.3). Catalysed by pantetheine-phosphate adenylyltransferase: RG1141_CH17740.
Step 5: Dephospho-CoA <=> CoA. ATP + Dephospho-CoA <=> ADP + CoA (R00130, EC 2.7.1.24). Catalysed by dephospho-CoA kinase: RG1141_CH39890.

[Galactonate degradation, De Ley-Doudoroff pathway, galactonate => glycerate-3P (module M00552, complete in this genome)]
Step 1: D-Galactonate <=> 2-Dehydro-3-deoxy-D-galactonate. D-Galactonate <=> 2-Dehydro-3-deoxy-D-galactonate + H2O (R03033, EC 4.2.1.6). Catalysed by galactonate dehydratase: RG1141_CH22940, RG1141_CH28830, RG1141_CH28890, RG1141_PA04130, RG1141_PA04350, RG1141_PA10340.
Step 2: 2-Dehydro-3-deoxy-D-galactonate <=> 2-Dehydro-3-deoxy-6-phospho-D-galactonate. ATP + 2-Dehydro-3-deoxy-D-galactonate <=> ADP + 2-Dehydro-3-deoxy-6-phospho-D-galactonate (R03387, EC 2.7.1.58). Catalysed by 2-dehydro-3-deoxygalactonokinase: RG1141_CH22730, RG1141_CH22740.
Step 3: 2-Dehydro-3-deoxy-6-phospho-D-galactonate <=> D-Glyceraldehyde 3-phosphate. 2-Dehydro-3-deoxy-6-phospho-D-galactonate <=> Pyruvate + D-Glyceraldehyde 3-phosphate (R01064, EC 4.1.2.21). Catalysed by 2-dehydro-3-deoxyphosphogalactonate aldolase: RG1141_CH22750.
Step 4: D-Glyceraldehyde 3-phosphate <=> 3-Phospho-D-glyceroyl phosphate. Reaction R01061 (RG1141_CH29460), as in step 2 of module M00002.
Step 5: 3-Phospho-D-glyceroyl phosphate <=> 3-Phospho-D-glycerate. Reaction R01512 (RG1141_CH29500), as in step 3 of module M00002.

[Molybdenum cofactor biosynthesis, GTP => molybdenum cofactor (module M00880, complete in this genome)]
Step 1: GTP <=> (8S)-3',8-Cyclo-7,8-dihydroguanosine 5'-triphosphate. GTP + S-Adenosyl-L-methionine + Reduced acceptor <=> (8S)-3',8-Cyclo-7,8-dihydroguanosine 5'-triphosphate + 5'-Deoxyadenosine + L-Methionine + Acceptor (R09394, EC 4.1.99.22). Catalysed by GTP 3',8-cyclase: RG1141_CH16390.
Step 2: (8S)-3',8-Cyclo-7,8-dihydroguanosine 5'-triphosphate <=> Precursor Z. (8S)-3',8-Cyclo-7,8-dihydroguanosine 5'-triphosphate + H2O <=> Precursor Z + Diphosphate (R11372, EC 4.6.1.17). Catalysed by cyclic pyranopterin monophosphate synthase: RG1141_CH18020.
Step 3: Precursor Z <=> Molybdopterin. Precursor Z + 2 Thiocarboxy-[sulfur-carrier protein] <=> Molybdopterin + 2 Sulfur-carrier protein (R09395, EC 2.8.1.12). Catalysed by molybdopterin synthase catalytic subunit: RG1141_CH10530.
Step 4: Molybdopterin <=> Adenylated molybdopterin. ATP + Molybdopterin <=> Diphosphate + Adenylated molybdopterin (R09726, EC 2.7.7.75). Catalysed by molybdopterin adenylyltransferase: RG1141_CH05000.
Step 5: Adenylated molybdopterin <=> Molybdoenzyme molybdenum cofactor. Adenylated molybdopterin + Molybdate <=> Molybdoenzyme molybdenum cofactor + AMP + H2O (R09735, EC 2.10.1.1). Catalysed by molybdopterin molybdotransferase: RG1141_CH18030.

[Adenine ribonucleotide biosynthesis, IMP => ADP,ATP (module M00049, complete in this genome)]
Step 1: IMP <=> N6-(1,2-Dicarboxyethyl)-AMP. GTP + IMP + L-Aspartate <=> GDP + Orthophosphate + N6-(1,2-Dicarboxyethyl)-AMP (R01135, EC 6.3.4.4). Catalysed by adenylosuccinate synthase: RG1141_CH27820.
Step 2: N6-(1,2-Dicarboxyethyl)-AMP <=> AMP. N6-(1,2-Dicarboxyethyl)-AMP <=> Fumarate + AMP (R01083, EC 4.3.2.2). Catalysed by adenylosuccinate lyase: RG1141_CH17050.
Step 3: AMP <=> ADP. ATP + AMP <=> 2 ADP (R00127, EC 2.7.4.3). Catalysed by adenylate kinase: RG1141_CH12950.
Step 4: ADP <=> ATP. ATP + NDP <=> ADP + Nucleoside triphosphate (R00331, EC 2.7.4.6). Catalysed by nucleoside-diphosphate kinase: RG1141_CH10490.

[C1-unit interconversion, prokaryotes (module M00140, complete in this genome)]
Step 1: Tetrahydrofolate <=> 5,10-Methylenetetrahydrofolate. Reaction R00945 (RG1141_CH10980), as in step 4 of module M00975.
Step 2: 5,10-Methylenetetrahydrofolate <=> 5,10-Methenyltetrahydrofolate. 5,10-Methylenetetrahydrofolate + NADP+ <=> 5,10-Methenyltetrahydrofolate + NADPH (R01220, EC 1.5.1.5). Catalysed by methylenetetrahydrofolate dehydrogenase (NADP+) / methenyltetrahydrofolate cyclohydrolase: folD (RG1141_CH02790).
Step 3: 5,10-Methenyltetrahydrofolate <=> 10-Formyltetrahydrofolate. 5,10-Methenyltetrahydrofolate + H2O <=> 10-Formyltetrahydrofolate + H+ (R01655, EC 3.5.4.9). Catalysed by methylenetetrahydrofolate dehydrogenase (NADP+) / methenyltetrahydrofolate cyclohydrolase: folD.
Step 4: 10-Formyltetrahydrofolate <=> Tetrahydrofolate. Tetrahydrofolate + Formate + ATP <=> ADP + Orthophosphate + 10-Formyltetrahydrofolate (R00943, EC 6.3.4.3). Catalysed by formate--tetrahydrofolate ligase: RG1141_CH25760.

[Entner-Doudoroff pathway, glucose-6P => glyceraldehyde-3P + pyruvate (module M00008, complete in this genome)]
Step 1: beta-D-Glucose 6-phosphate <=> D-Glucono-1,5-lactone 6-phosphate. Reaction R02736 (RG1141_CH02880), as in step 1 of module M00004.
Step 2: D-Glucono-1,5-lactone 6-phosphate <=> 6-Phospho-D-gluconate. Reaction R02035 (RG1141_CH02870), as in step 2 of module M00004.
Step 3: 6-Phospho-D-gluconate <=> 2-Dehydro-3-deoxy-6-phospho-D-gluconate. 6-Phospho-D-gluconate <=> 2-Dehydro-3-deoxy-6-phospho-D-gluconate + H2O (R02036, EC 4.2.1.12). Catalysed by phosphogluconate dehydratase: RG1141_CH02860, RG1141_PA11220.
Step 4: 2-Dehydro-3-deoxy-6-phospho-D-gluconate <=> D-Glyceraldehyde 3-phosphate + Pyruvate (R05605, EC 4.1.2.14). Catalysed by 2-dehydro-3-deoxyphosphogluconate aldolase / (4S)-4-hydroxy-2-oxoglutarate aldolase: RG1141_CH31040.

[Glycine cleavage system (module M00621, complete in this genome)]
Step 1: Glycine + Lipoylprotein <=> [Protein]-S8-aminomethyldihydrolipoyllysine + CO2 (R03425, EC 1.4.4.2). Catalysed by glycine cleavage system P protein (glycine dehydrogenase): RG1141_CH18730.
Step 2: [Protein]-S8-aminomethyldihydrolipoyllysine + Tetrahydrofolate <=> Dihydrolipoylprotein + 5,10-Methylenetetrahydrofolate + Ammonia (R04125, EC 2.1.2.10). Catalysed by glycine cleavage system T protein (aminomethyltransferase): RG1141_CH18710.
Step 3: Dihydrolipoylprotein <=> Lipoylprotein. Dihydrolipoylprotein + NAD+ <=> Lipoylprotein + NADH + H+ (R03815, EC 1.8.1.4). Catalysed by dihydrolipoyl dehydrogenase: RG1141_CH15570, RG1141_CH28220, RG1141_CH36030.
Step 4: From the substrate of step 2: Glycine + Tetrahydrofolate <=> Ammonia + 5,10-Methylenetetrahydrofolate. Glycine + Tetrahydrofolate + NAD+ <=> 5,10-Methylenetetrahydrofolate + Ammonia + CO2 + NADH + H+ (R01221, EC 1.4.1.27). Catalysed by glycine cleavage system P protein (glycine dehydrogenase): RG1141_CH18730; dihydrolipoyl dehydrogenase: RG1141_CH15570, RG1141_CH28220, RG1141_CH36030; glycine cleavage system T protein (aminomethyltransferase): RG1141_CH18710; glycine cleavage system H protein: RG1141_CH18720.

[Leucine biosynthesis, 2-oxoisovalerate => 2-oxoisocaproate (module M00432, complete in this genome)]
Step 1: 3-Methyl-2-oxobutanoic acid + Acetyl-CoA <=> alpha-Isopropylmalate. alpha-Isopropylmalate + CoA <=> Acetyl-CoA + 3-Methyl-2-oxobutanoic acid + H2O (R01213, EC 2.3.3.13). Catalysed by 2-isopropylmalate synthase: RG1141_CH09980, RG1141_CH25580.
